One subsystem of album_for_community (mishakula-group/Dechloromonas_agitata_GSM), a genome-scale metabolic model of an organism or community that the file does not name: 6 reactions and 3 genes.
The model file names no subsystems; reactions are grouped by the subsystem or pathway that their identifiers have in BiGG, VMH, KEGG or MetaCyc, so a group may be only a fragment of its pathway.

1. hydroxycinnamoyl-CoA:anthocyanidin 3,5-diglucoside, EC 2.3.1.153
   4-Coumaroyl-CoA-c + Pelargonin-c <=> CoA-c + Pelargonidin-3-O-beta-D-glucoside-5-O-6-coumaroyl-beta-D-glucoside-c  (cytosol)
   Genes: Malb_3937 or Malb_3725 or Malb_3755

2. hydroxycinnamoyl-CoA:anthocyanidin 3,5-diglucoside, EC 2.3.1.153
   Caffeoyl-CoA-c + Cyanin-c <=> CoA-c + Cyanidin-3-glucoside-5-caffeoylglucoside-c  (cytosol)
   Genes: Malb_3755 or Malb_3725 or Malb_3937

3. hydroxycinnamoyl-CoA:anthocyanidin 3,5-diglucoside, EC 2.3.1.153
   Caffeoyl-CoA-c + Delphin-c <=> CoA-c + Delphinidin-3-glucoside-5-caffoyl-glucoside-c  (cytosol)
   Genes: Malb_3937 or Malb_3725 or Malb_3755

4. hydroxycinnamoyl-CoA:anthocyanidin 3,5-diglucoside, EC 2.3.1.153
   4-Coumaroyl-CoA-c + Delphin-c <=> CoA-c + Delphinidin-3-O-beta-D-glucoside-5-O-6-coumaroyl-beta-D-glucoside-c  (cytosol)
   Genes: Malb_3755 or Malb_3725 or Malb_3937

5. hydroxycinnamoyl-CoA:anthocyanidin 3,5-diglucoside, EC 2.3.1.153
   Pelargonin-c + Caffeoyl-CoA-c <=> CoA-c + Pelargonidin-3-glucoside-5-caffeoylglucoside-c  (cytosol)
   Genes: Malb_3725 or Malb_3755 or Malb_3937

6. hydroxycinnamoyl-CoA:anthocyanidin 3,5-diglucoside, EC 2.3.1.153
   4-Coumaroyl-CoA-c + Cyanin-c <=> CoA-c + Cyanidin-3-O-beta-D-glucoside-5-O-6-coumaroyl-beta-D-glucoside-c  (cytosol)
   Genes: Malb_3937 or Malb_3725 or Malb_3755

Subsystem: Anthocyanin biosynthesis